One subsystem of AGORA2 Helicobacter pylori CPY1662, a genome-scale metabolic model of Helicobacter pylori CPY1662, version 2.01: 4 reactions and 1 gene.
Reactions are grouped by the subsystem they have in other AGORA2 strains.

- CMP-N-acetyl-beta-neuraminate(2-) + ganglioside GM1 ⇌ CMP + GD1b + H+ in the cytoplasm. GD1b synthase, encoded by HPCPY1662_RS07065.
- N-Acetyl-D-galactosaminyl-1,4-beta-N-acetylneuraminyl-2,3-alpha-D- galactosyl-1,4-beta-D-glucosylceramide + CMP-N-acetyl-beta-neuraminate(2-) ⇌ CMP + GD2 + H+ in the cytoplasm. GD2 synthase, encoded by HPCPY1662_RS07065.
- CMP-N-acetyl-beta-neuraminate(2-) + GT1a ⇌ CMP + GQ1 + H+ in the cytoplasm. GQ1 synthase, encoded by HPCPY1662_RS07065.
- CMP-N-acetyl-beta-neuraminate(2-) + N-acetylneuraminosyl-D-galactosyl-N-acetyl-D-galactosaminyl-(N-acetylneuraminosyl)-D-galactosyl-D-glucosylceramide dianion ⇌ CMP + GT1b + H+ in the cytoplasm. GT1b synthase, encoded by HPCPY1662_RS07065.

Subsystem: O-glycan degradation